De Novo Triacylglycerol Biosynthesis TG(a-25:0/19:0/i-14:0) (SMP0038986, PW039890)

Organism: Homo sapiens
Category: Metabolite Pathway / Metabolic

Steps
1. NADH + Dihydroxyacetone phosphate + Hydrogen Ion => NAD + Glycerol 3-phosphate; enzyme: Glycerol-3-phosphate dehydrogenase [NAD(+)], cytoplasmic (GPD1)
2. Anteisopentacosanoyl-CoA + Glycerol 3-phosphate => Coenzyme A + LPA(a-25:0/0:0); enzyme: Glycerol-3-phosphate acyltransferase 1, mitochondrial (GPAM)
3. LPA(a-25:0/0:0) + Nonadecanoyl-CoA => Coenzyme A + PA(a-25:0/19:0); enzyme: 1-acyl-sn-glycerol-3-phosphate acyltransferase alpha (AGPAT1)
4. Water + PA(a-25:0/19:0) => DG(a-25:0/19:0/0:0) + Phosphate; enzyme: Phosphatidate phosphatase LPIN1 (LPIN1)
5. DG(a-25:0/19:0/0:0) + Isotetradecanoyl-CoA => TG(a-25:0/19:0/i-14:0) + Coenzyme A; enzyme: Diacylglycerol O-acyltransferase 1 (DGAT1)

Linked pathways
Glycolysis via Dihydroxyacetone phosphate

Proteins
Glycerol-3-phosphate acyltransferase 1, mitochondrial (GPAM, Q9HCL2); Glycerol-3-phosphate dehydrogenase [NAD(+)], cytoplasmic (GPD1, P21695); 1-acyl-sn-glycerol-3-phosphate acyltransferase alpha (AGPAT1, Q99943); Diacylglycerol O-acyltransferase 1 (DGAT1, O75907); Phosphatidate phosphatase LPIN1 (LPIN1, Q14693)

Metabolites
Anteisopentacosanoyl-CoA; Coenzyme A; DG(a-25:0/19:0/0:0); Dihydroxyacetone phosphate; Glycerol 3-phosphate; Hydrogen Ion; Isotetradecanoyl-CoA; LPA(a-25:0/0:0); NAD; NADH; Nonadecanoyl-CoA; PA(a-25:0/19:0); Phosphate; TG(a-25:0/19:0/i-14:0); Water

Description
A triglyceride (TG, triacylglycerol, TAG, or triacylglyceride) is an ester derived from glycerol and three fatty acids. Triglycerides are the main constituents of body fat in humans and other animals, as well as vegetable fat. They are also present in the blood to enable the bidirectional transference of adipose fat and blood glucose from the liver, and are a major component of human skin oils. (Wikipedia) De novo biosynthesis of triglycerides is also known as the phosphatidic acid pathway, and it is mainly associated with the liver and adipose tissue. All membrane-localized enzymes are coloured dark green in the image. First, dihydroxyacetone phosphate (or glycerone phosphate) from glycolysis is used by the cytosolic enzyme glycerol-3-phosphate dehydrogenase [NAD(+)] to synthesize sn-glycerol 3-phosphate. Second, the mitochondrial outer membrane enzyme glycerol-3-phosphate acyltransferase esterifies an acyl-group to the sn-1 position of sn-glycerol 3-phosphate to form 1-acyl-sn-glycerol 3-phosphate (lysophosphatidic acid or LPA). The next three steps are localized to the endoplasmic reticulum membrane. The enzyme 1-acyl-sn-glycerol-3-phosphate acyltransferase converts LPA into phosphatidic acid (1,2-diacyl-sn-glycerol 3-phosphate) by esterifying an acyl-group to the sn-2 position of the glycerol backbone. Next, magnesium-dependent phosphatidate phosphatase catalyzes the conversion of phosphatidic acid into diacylglycerol. Last, the enzyme diacylglycerol O-acyltransferase synthesizes triacylglycerol from diacylglycerol and a fatty acyl-CoA.

References
PMID 18238778, PMID 21873652, PMID 16214399, PMID 8944226, PMID 24549054, PMID 7772607, PMID 14702039, PMID 17974005